Path2Models BMID000000140653: Geraniol degradation
Organism: Shigella flexneri 2a str. 301
4 reactions and 4 genes.
The model assigns no subsystems; reactions are grouped by the KEGG pathway of their KEGG reaction, so a group may be only a fragment of its pathway. Arrows are two-way because the pipeline did not curate directions.

1. 3-methylcrotonyl-CoA:acetyl-CoA C-acyltransferase, EC 2.3.1.16
   CoA + 5-methyl-3-oxo-4-hexenoyl-CoA <-> acetyl-CoA(4-) + 3-methylbut-2-enoyl-CoA  (intracellular)
   Genes: fadI or fadA

2. 7-methyl-3-oxo-6-octenoyl-CoA:acetyl-CoA C-acyltransferase, EC 2.3.1.-, 2.3.1.16
   CoA + 7-methyl-3-oxooct-6-enoyl-CoA OK <-> acetyl-CoA(4-) + 5-methylhex-4-enoyl-CoA  (intracellular)
   Genes: fadI or fadA

3. 3-hydroxy-5-methylhex-4-enoyl-CoA:NAD+ oxidoreductase, EC 1.1.1.35
   H(+) + NADH(2-) + 5-methyl-3-oxo-4-hexenoyl-CoA <-> 3-hydroxy-5-methylhex-4-enoyl-CoA + NAD(+)  (intracellular)
   Genes: fadJ or fadB

4. 3-hydroxy-5-methylhex-4-enoyl-CoA hydro-lyase, EC 4.2.1.-, 4.2.1.17
   H2O + (2E)-5-methylhexa-2,4-dienoyl-CoA <-> 3-hydroxy-5-methylhex-4-enoyl-CoA  (intracellular)
   Genes: fadJ or fadB

Genes: fadI, fadA, fadJ, fadB